Pathway: Metabolic pathways - Yoonia phaeophyticola (part 2 of 7)
KEGG pathway yphy01100
Organism: Yoonia phaeophyticola (Prokaryotes > Bacteria > Alphaproteobacteria > Yoonia)
Projected from a reference pathway through KEGG orthologs, so not all of it need apply to this organism.

[Tryptophan biosynthesis, chorismate => tryptophan (module M00023, complete in this genome)]
(2) Anthranilate <=> N-(5-Phospho-D-ribosyl)anthranilate. N-(5-Phospho-D-ribosyl)anthranilate + Diphosphate <=> Anthranilate + 5-Phospho-alpha-D-ribose 1-diphosphate (R01073, EC 2.4.2.18). Catalysed by anthranilate phosphoribosyltransferase: trpD (AABB29_12605).
(3) N-(5-Phospho-D-ribosyl)anthranilate <=> 1-(2-Carboxyphenylamino)-1-deoxy-D-ribulose 5-phosphate (R03509, EC 5.3.1.24). Catalysed by phosphoribosylanthranilate isomerase: AABB29_08070.
(4) 1-(2-Carboxyphenylamino)-1-deoxy-D-ribulose 5-phosphate <=> Indoleglycerol phosphate. 1-(2-Carboxyphenylamino)-1-deoxy-D-ribulose 5-phosphate <=> Indoleglycerol phosphate + CO2 + H2O (R03508, EC 4.1.1.48). Catalysed by indole-3-glycerol phosphate synthase: trpC (AABB29_12595).
(5) Indoleglycerol phosphate <=> L-Tryptophan. L-Serine + Indoleglycerol phosphate <=> L-Tryptophan + D-Glyceraldehyde 3-phosphate + H2O (R02722, EC 4.2.1.20). Catalysed by tryptophan synthase alpha chain: trpA (AABB29_08180); tryptophan synthase beta chain: trpB (AABB29_08075).

[Ornithine biosynthesis, glutamate => ornithine (module M00028, complete in this genome)]
(1) L-Glutamate <=> N-Acetyl-L-glutamate. Acetyl-CoA + L-Glutamate <=> CoA + N-Acetyl-L-glutamate (R00259, EC 2.3.1.1). Catalysed by glutamate N-acetyltransferase / amino-acid N-acetyltransferase: argJ (AABB29_02755).
(2) N-Acetyl-L-glutamate <=> N-Acetyl-L-glutamate 5-phosphate. ATP + N-Acetyl-L-glutamate <=> ADP + N-Acetyl-L-glutamate 5-phosphate (R02649, EC 2.7.2.8). Catalysed by acetylglutamate kinase: argB (AABB29_06490).
(3) N-Acetyl-L-glutamate 5-phosphate <=> N-Acetyl-L-glutamate 5-semialdehyde. N-Acetyl-L-glutamate 5-semialdehyde + Orthophosphate + NADP+ <=> N-Acetyl-L-glutamate 5-phosphate + NADPH + H+ (R03443, EC 1.2.1.38). Catalysed by N-acetyl-gamma-glutamyl-phosphate reductase: argC (AABB29_12505).
(4) N-Acetyl-L-glutamate 5-semialdehyde <=> N-Acetylornithine. N-Acetylornithine + 2-Oxoglutarate <=> N-Acetyl-L-glutamate 5-semialdehyde + L-Glutamate (R02283, EC 2.6.1.11). Catalysed by acetylornithine/N-succinyldiaminopimelate aminotransferase: AABB29_09690.
(5) N-Acetylornithine <=> L-Ornithine. N-Acetylornithine + H2O <=> Acetate + L-Ornithine (R00669, EC 3.5.1.16). Catalysed by acetylornithine deacetylase: argE (AABB29_17605). Alternatively: N-Acetylornithine + L-Glutamate <=> L-Ornithine + N-Acetyl-L-glutamate (R02282, EC 2.3.1.35). Catalysed by glutamate N-acetyltransferase / amino-acid N-acetyltransferase: argJ.

[Adenine ribonucleotide degradation, AMP => Urate (module M00958, complete in this genome)]
(1) AMP <=> IMP. Reaction R00181. No gene is listed for this step.
(2) IMP <=> Inosine. IMP + H2O <=> Inosine + Orthophosphate (R01126, EC 3.1.3.5). Catalysed by 5'/3'-nucleotidase: surE (AABB29_14355); 5'-nucleotidase / UDP-sugar diphosphatase: AABB29_09985.
(3) From the substrate of step 1: AMP <=> Adenosine. AMP + H2O <=> Adenosine + Orthophosphate (R00183, EC 3.1.3.5). Catalysed by 5'/3'-nucleotidase: surE; 5'-nucleotidase / UDP-sugar diphosphatase: AABB29_09985.
(4) Adenosine <=> Inosine. Adenosine + H2O <=> Inosine + Ammonia (R01560, EC 3.5.4.4). Catalysed by adenosine deaminase: AABB29_09885; purine-nucleoside/S-methyl-5'-thioadenosine phosphorylase / adenosine deaminase: pgeF (AABB29_09090).
(5) Inosine <=> Hypoxanthine. Inosine + Orthophosphate <=> Hypoxanthine + alpha-D-Ribose 1-phosphate (R01863, EC 2.4.2.1). Catalysed by purine-nucleoside phosphorylase: AABB29_18920; purine-nucleoside/S-methyl-5'-thioadenosine phosphorylase / adenosine deaminase: pgeF.
(6) Hypoxanthine <=> Xanthine. Hypoxanthine + NAD+ + H2O <=> Xanthine + NADH + H+ (R01768, EC 1.17.1.4). Catalysed by xanthine dehydrogenase small subunit: AABB29_00095; xanthine dehydrogenase large subunit: xdhB (AABB29_00100).
(7) Xanthine <=> Urate. Xanthine + NAD+ + H2O <=> Urate + NADH + H+ (R02103, EC 1.17.1.4). Catalysed by xanthine dehydrogenase small subunit: AABB29_00095; xanthine dehydrogenase large subunit: xdhB.

[Guanine ribonucleotide biosynthesis, IMP => GDP,GTP (module M00050, complete in this genome)]
(1) IMP <=> Xanthosine 5'-phosphate. IMP + NAD+ + H2O <=> Xanthosine 5'-phosphate + NADH + H+ (R01130, EC 1.1.1.205). Catalysed by IMP dehydrogenase: guaB (AABB29_11540).
(2) Xanthosine 5'-phosphate <=> GMP. ATP + Xanthosine 5'-phosphate + Ammonia <=> AMP + Diphosphate + GMP (R01230, EC 6.3.5.2). Catalysed by GMP synthase (glutamine-hydrolysing): guaA (AABB29_11930). Alternatively: ATP + Xanthosine 5'-phosphate + L-Glutamine + H2O <=> AMP + Diphosphate + GMP + L-Glutamate (R01231, EC 6.3.5.2). Catalysed by GMP synthase (glutamine-hydrolysing): guaA.
(3) GMP <=> GDP. ATP + GMP <=> ADP + GDP (R00332, EC 2.7.4.8). Catalysed by guanylate kinase: gmk (AABB29_13810).
(4) GDP <=> GTP. ATP + GDP <=> ADP + GTP (R00330, EC 2.7.4.6). Catalysed by nucleoside-diphosphate kinase: ndk (AABB29_14830).

[Pyrimidine ribonucleotide biosynthesis, UMP => UDP/UTP,CDP/CTP (module M00052, complete in this genome)]
(1) UMP <=> UDP. ATP + UMP <=> ADP + UDP (R00158, EC 2.7.4.22). Catalysed by uridylate kinase: pyrH (AABB29_11835).
(2) UDP <=> UTP. ATP + UDP <=> ADP + UTP (R00156, EC 2.7.4.6). Catalysed by nucleoside-diphosphate kinase: ndk.
(3) UTP <=> CTP. ATP + UTP + Ammonia <=> ADP + Orthophosphate + CTP (R00571, EC 6.3.4.2). Catalysed by CTP synthase: AABB29_10630. Alternatively: ATP + UTP + L-Glutamine + H2O <=> ADP + Orthophosphate + CTP + L-Glutamate (R00573, EC 6.3.4.2). Catalysed by CTP synthase: AABB29_10630.
(4) CTP <=> CDP. ATP + CDP <=> ADP + CTP (R00570, EC 2.7.4.6). Catalysed by nucleoside-diphosphate kinase: ndk.

[Glucuronate degradation, glucuronate => pyruvate + glyceraldehyde-3P (module M00061, complete in this genome)]
(1) D-Glucuronate <=> D-Fructuronate (R01482, EC 5.3.1.12). Catalysed by glucuronate isomerase: uxaC (AABB29_01900).
(2) D-Fructuronate <=> D-Mannonate. D-Mannonate + NAD+ <=> D-Fructuronate + NADH + H+ (R02454, EC 1.1.1.57). Catalysed by fructuronate reductase: AABB29_01910.
(3) D-Mannonate <=> 2-Dehydro-3-deoxy-D-gluconate. D-Mannonate <=> 2-Dehydro-3-deoxy-D-gluconate + H2O (R05606, EC 4.2.1.8). Catalysed by mannonate dehydratase: uxuA (AABB29_00305).
(4) 2-Dehydro-3-deoxy-D-gluconate <=> 2-Dehydro-3-deoxy-6-phospho-D-gluconate. ATP + 2-Dehydro-3-deoxy-D-gluconate <=> ADP + 2-Dehydro-3-deoxy-6-phospho-D-gluconate (R01541, EC 2.7.1.45). Catalysed by 2-dehydro-3-deoxygluconokinase: AABB29_00300.
(5) 2-Dehydro-3-deoxy-6-phospho-D-gluconate <=> Pyruvate + D-Glyceraldehyde 3-phosphate. 2-Dehydro-3-deoxy-6-phospho-D-gluconate <=> D-Glyceraldehyde 3-phosphate + Pyruvate (R05605, EC 4.1.2.14). Catalysed by 2-dehydro-3-deoxyphosphogluconate aldolase / (4S)-4-hydroxy-2-oxoglutarate aldolase: eda (AABB29_15170).

[Coenzyme A biosynthesis, pantothenate => CoA (module M00120, complete in this genome)]
(1) Pantothenate <=> D-4'-Phosphopantothenate. ATP + Pantothenate <=> ADP + D-4'-Phosphopantothenate (R03018, EC 2.7.1.33). Catalysed by type III pantothenate kinase: AABB29_17315.
(2) D-4'-Phosphopantothenate <=> (R)-4'-Phosphopantothenoyl-L-cysteine. CTP + D-4'-Phosphopantothenate + L-Cysteine <=> CMP + Diphosphate + (R)-4'-Phosphopantothenoyl-L-cysteine (R04231, EC 6.3.2.5). Catalysed by phosphopantothenoylcysteine decarboxylase / phosphopantothenate---cysteine ligase: coaBC (AABB29_18805).
(3) (R)-4'-Phosphopantothenoyl-L-cysteine <=> Pantetheine 4'-phosphate. (R)-4'-Phosphopantothenoyl-L-cysteine <=> Pantetheine 4'-phosphate + CO2 (R03269, EC 4.1.1.36). Catalysed by phosphopantothenoylcysteine decarboxylase / phosphopantothenate---cysteine ligase: coaBC.
(4) Pantetheine 4'-phosphate <=> Dephospho-CoA. ATP + Pantetheine 4'-phosphate <=> Diphosphate + Dephospho-CoA (R03035, EC 2.7.7.3). Catalysed by pantetheine-phosphate adenylyltransferase: coaD (AABB29_12400).
(5) Dephospho-CoA <=> CoA. ATP + Dephospho-CoA <=> ADP + CoA (R00130, EC 2.7.1.24). Catalysed by dephospho-CoA kinase: coaE (AABB29_03040).

[Galactonate degradation, De Ley-Doudoroff pathway, galactonate => glycerate-3P (module M00552, complete in this genome)]
(1) D-Galactonate <=> 2-Dehydro-3-deoxy-D-galactonate. D-Galactonate <=> 2-Dehydro-3-deoxy-D-galactonate + H2O (R03033, EC 4.2.1.6). Catalysed by galactonate dehydratase: AABB29_18055.
(2) 2-Dehydro-3-deoxy-D-galactonate <=> 2-Dehydro-3-deoxy-6-phospho-D-galactonate. ATP + 2-Dehydro-3-deoxy-D-galactonate <=> ADP + 2-Dehydro-3-deoxy-6-phospho-D-galactonate (R03387, EC 2.7.1.58). Catalysed by 2-dehydro-3-deoxygalactonokinase: AABB29_16870.
(3) 2-Dehydro-3-deoxy-6-phospho-D-galactonate <=> D-Glyceraldehyde 3-phosphate. 2-Dehydro-3-deoxy-6-phospho-D-galactonate <=> Pyruvate + D-Glyceraldehyde 3-phosphate (R01064, EC 4.1.2.21). Catalysed by 2-dehydro-3-deoxyphosphogalactonate aldolase: AABB29_16875.
(4) D-Glyceraldehyde 3-phosphate <=> 3-Phospho-D-glyceroyl phosphate. Reaction R01061 (gap, AABB29_19655), as in step 5 of module M00003.
(5) 3-Phospho-D-glyceroyl phosphate <=> 3-Phospho-D-glycerate. Reaction R01512 (pgk), as in step 4 of module M00003.

[Molybdenum cofactor biosynthesis, GTP => molybdenum cofactor (module M00880, complete in this genome)]
(1) GTP <=> (8S)-3',8-Cyclo-7,8-dihydroguanosine 5'-triphosphate. GTP + S-Adenosyl-L-methionine + Reduced acceptor <=> (8S)-3',8-Cyclo-7,8-dihydroguanosine 5'-triphosphate + 5'-Deoxyadenosine + L-Methionine + Acceptor (R09394, EC 4.1.99.22). Catalysed by GTP 3',8-cyclase: moaA (AABB29_17585).
(2) (8S)-3',8-Cyclo-7,8-dihydroguanosine 5'-triphosphate <=> Precursor Z. (8S)-3',8-Cyclo-7,8-dihydroguanosine 5'-triphosphate + H2O <=> Precursor Z + Diphosphate (R11372, EC 4.6.1.17). Catalysed by cyclic pyranopterin monophosphate synthase: moaC (AABB29_12590).
(3) Precursor Z <=> Molybdopterin. Precursor Z + 2 Thiocarboxy-[sulfur-carrier protein] <=> Molybdopterin + 2 Sulfur-carrier protein (R09395, EC 2.8.1.12). Catalysed by molybdopterin synthase catalytic subunit: AABB29_03905.
(4) Molybdopterin <=> Adenylated molybdopterin. ATP + Molybdopterin <=> Diphosphate + Adenylated molybdopterin (R09726, EC 2.7.7.75). Catalysed by molybdopterin adenylyltransferase: moaB (AABB29_05255).
(5) Adenylated molybdopterin <=> Molybdoenzyme molybdenum cofactor. Adenylated molybdopterin + Molybdate <=> Molybdoenzyme molybdenum cofactor + AMP + H2O (R09735, EC 2.10.1.1). Catalysed by molybdopterin molybdotransferase: glp (AABB29_04220), glp (AABB29_12585).

[Adenine ribonucleotide biosynthesis, IMP => ADP,ATP (module M00049, complete in this genome)]
(1) IMP <=> N6-(1,2-Dicarboxyethyl)-AMP. GTP + IMP + L-Aspartate <=> GDP + Orthophosphate + N6-(1,2-Dicarboxyethyl)-AMP (R01135, EC 6.3.4.4). Catalysed by adenylosuccinate synthase: AABB29_10645.
(2) N6-(1,2-Dicarboxyethyl)-AMP <=> AMP. N6-(1,2-Dicarboxyethyl)-AMP <=> Fumarate + AMP (R01083, EC 4.3.2.2). Catalysed by adenylosuccinate lyase: purB.
(3) AMP <=> ADP. ATP + AMP <=> 2 ADP (R00127, EC 2.7.4.3). Catalysed by adenylate kinase: AABB29_06390.
(4) ADP <=> ATP. ATP + NDP <=> ADP + Nucleoside triphosphate (R00331, EC 2.7.4.6). Catalysed by nucleoside-diphosphate kinase: ndk.

[C1-unit interconversion, prokaryotes (module M00140, complete in this genome)]
(1) Tetrahydrofolate <=> 5,10-Methylenetetrahydrofolate. 5,10-Methylenetetrahydrofolate + Glycine + H2O <=> Tetrahydrofolate + L-Serine (R00945, EC 2.1.2.1). Catalysed by glycine hydroxymethyltransferase: glyA (AABB29_09800).
(2) 5,10-Methylenetetrahydrofolate <=> 5,10-Methenyltetrahydrofolate. 5,10-Methylenetetrahydrofolate + NADP+ <=> 5,10-Methenyltetrahydrofolate + NADPH (R01220, EC 1.5.1.5). Catalysed by methylenetetrahydrofolate dehydrogenase (NADP+) / methenyltetrahydrofolate cyclohydrolase: folD (AABB29_19425).
(3) 5,10-Methenyltetrahydrofolate <=> 10-Formyltetrahydrofolate. 5,10-Methenyltetrahydrofolate + H2O <=> 10-Formyltetrahydrofolate + H+ (R01655, EC 3.5.4.9). Catalysed by methylenetetrahydrofolate dehydrogenase (NADP+) / methenyltetrahydrofolate cyclohydrolase: folD.
(4) 10-Formyltetrahydrofolate <=> Tetrahydrofolate. Tetrahydrofolate + Formate + ATP <=> ADP + Orthophosphate + 10-Formyltetrahydrofolate (R00943, EC 6.3.4.3). Catalysed by formate--tetrahydrofolate ligase: AABB29_19430.

[Leucine biosynthesis, 2-oxoisovalerate => 2-oxoisocaproate (module M00432, complete in this genome)]
(1) 3-Methyl-2-oxobutanoic acid + Acetyl-CoA <=> alpha-Isopropylmalate. alpha-Isopropylmalate + CoA <=> Acetyl-CoA + 3-Methyl-2-oxobutanoic acid + H2O (R01213, EC 2.3.3.13). Catalysed by 2-isopropylmalate synthase: AABB29_00315, cimA (AABB29_11425).
(2) alpha-Isopropylmalate => (2R,3S)-3-Isopropylmalate. alpha-Isopropylmalate <=> 2-Isopropylmaleate + H2O (R03968, EC 4.2.1.33). Catalysed by 3-isopropylmalate/(R)-2-methylmalate dehydratase large subunit: leuC (AABB29_18600); 3-isopropylmalate/(R)-2-methylmalate dehydratase small subunit: leuD (AABB29_18595). Then: (2R,3S)-3-Isopropylmalate <=> 2-Isopropylmaleate + H2O (R04001, EC 4.2.1.33). Catalysed by 3-isopropylmalate/(R)-2-methylmalate dehydratase large subunit: leuC; 3-isopropylmalate/(R)-2-methylmalate dehydratase small subunit: leuD.
(3) (2R,3S)-3-Isopropylmalate <=> 4-Methyl-2-oxopentanoate. (2R,3S)-3-Isopropylmalate + NAD+ <=> (2S)-2-Isopropyl-3-oxosuccinate + NADH + H+ (R04426, EC 1.1.1.85). Catalysed by 3-isopropylmalate dehydrogenase: leuB (AABB29_18560). Then: 4-Methyl-2-oxopentanoate + CO2 <=> (2S)-2-Isopropyl-3-oxosuccinate (R01652). Non-enzymatic.

[Fatty acid biosynthesis, initiation (module M00082, complete in this genome)]
(1) Acetyl-CoA <=> Malonyl-CoA. ATP + Acetyl-CoA + HCO3- <=> ADP + Orthophosphate + Malonyl-CoA (R00742, EC 6.4.1.2). Catalysed by acetyl-CoA carboxylase, biotin carboxylase subunit: accC (AABB29_16130); acetyl-CoA carboxylase carboxyl transferase subunit alpha: AABB29_05155; acetyl-CoA carboxylase carboxyl transferase subunit beta: accD (AABB29_00655); acetyl-CoA carboxylase biotin carboxyl carrier protein: accB (AABB29_16125).
(2) Malonyl-CoA <=> Malonyl-[acyl-carrier protein]. Malonyl-CoA + Acyl-carrier protein <=> CoA + Malonyl-[acyl-carrier protein] (R01626, EC 2.3.1.39). Catalysed by [acyl-carrier-protein] S-malonyltransferase: fabD (AABB29_15405).
(3) From the substrate of step 1: Acetyl-CoA <=> Acetyl-[acyl-carrier protein]. Reaction R01624. No gene is listed for this step.
(4) Acetyl-[acyl-carrier protein] + Malonyl-[acyl-carrier protein] <=> Acetoacetyl-[acp]. Reaction R04355 (fabB, fabF), as in step 1 of module M00083.
  Alternative to steps 3-4: Acetyl-CoA + Malonyl-[acyl-carrier protein] <=> Acetoacetyl-[acp]. Acetyl-CoA + Malonyl-[acyl-carrier protein] <=> Acetoacetyl-[acp] + CoA + CO2 (R10707, EC 2.3.1.180). Catalysed by 3-oxoacyl-[acyl-carrier-protein] synthase III: AABB29_13735, AABB29_15010.

[Lipoic acid biosynthesis, plants and bacteria, octanoyl-ACP => dihydrolipoyl-E2/H (module M00881, complete in this genome)]
(1) Octanoyl-[acp] <=> [Lipoyl-carrier protein E2]-N6-octanoyl-L-lysine. Octanoyl-[acp] + Lipoyl-carrier protein E2 <=> [Lipoyl-carrier protein E2]-N6-octanoyl-L-lysine + Acyl-carrier protein (R12427, EC 2.3.1.181). Catalysed by lipoyl(octanoyl) transferase: lipB (AABB29_14515).
(2) [Lipoyl-carrier protein E2]-N6-octanoyl-L-lysine <=> Enzyme N6-(dihydrolipoyl)lysine. [Lipoyl-carrier protein E2]-N6-octanoyl-L-lysine + [Fe-S] cluster scaffold protein carrying a [4Fe-4S]2+ cluster + 2 S-Adenosyl-L-methionine + 2 Reduced [2Fe-2S] ferredoxin + 8 H+ <=> Enzyme N6-(dihydrolipoyl)lysine + [Fe-S] cluster scaffold protein + 2 Hydrogen sulfide + 4 Fe2+ + 2 L-Methionine + 2 5'-Deoxyadenosine + 2 Oxidized [2Fe-2S] ferredoxin (R12423, EC 2.8.1.8). Catalysed by lipoyl synthase: lipA (AABB29_11955).
(3) From the substrate of step 1: Octanoyl-[acp] <=> [Glycine cleavage system H]-N6-octanoyl-L-lysine. Octanoyl-[acp] + Glycine cleavage system H <=> [Glycine cleavage system H]-N6-octanoyl-L-lysine + Acyl-carrier protein (R12428, EC 2.3.1.181). Catalysed by lipoyl(octanoyl) transferase: lipB.
(4) [Glycine cleavage system H]-N6-octanoyl-L-lysine <=> Dihydrolipoylprotein. [Glycine cleavage system H]-N6-octanoyl-L-lysine + [Fe-S] cluster scaffold protein carrying a [4Fe-4S]2+ cluster + 2 S-Adenosyl-L-methionine + 2 Reduced [2Fe-2S] ferredoxin + 8 H+ <=> Dihydrolipoylprotein + [Fe-S] cluster scaffold protein + 2 Hydrogen sulfide + 4 Fe2+ + 2 L-Methionine + 2 5'-Deoxyadenosine + 2 Oxidized [2Fe-2S] ferredoxin (R12424, EC 2.8.1.8). Catalysed by lipoyl synthase: lipA.

[Guanine ribonucleotide degradation, GMP => Urate (module M00959, complete in this genome)]
(1) GMP <=> Guanosine. GMP + H2O <=> Guanosine + Orthophosphate (R01227, EC 3.1.3.5). Catalysed by 5'/3'-nucleotidase: surE; 5'-nucleotidase / UDP-sugar diphosphatase: AABB29_09985.
(2) Guanosine <=> Guanine. Guanosine + Orthophosphate <=> Guanine + alpha-D-Ribose 1-phosphate (R02147, EC 2.4.2.1). Catalysed by purine-nucleoside phosphorylase: AABB29_18920; purine-nucleoside/S-methyl-5'-thioadenosine phosphorylase / adenosine deaminase: pgeF.
(3) Guanine <=> Xanthine. Guanine + H2O <=> Xanthine + Ammonia (R01676, EC 3.5.4.3). Catalysed by guanine deaminase: guaD (AABB29_08715).
(4) Xanthine <=> Urate. Reaction R02103 (AABB29_00095, xdhB), as in step 7 of module M00958.

[UDP-GlcNAc biosynthesis, prokaryotes, Fru-6P => UDP-GlcNAc (module M00909, complete in this genome)]
(1) D-Fructose 6-phosphate <=> D-Glucosamine 6-phosphate. L-Glutamine + D-Fructose 6-phosphate <=> L-Glutamate + D-Glucosamine 6-phosphate (R00768, EC 2.6.1.16). Catalysed by glutamine---fructose-6-phosphate transaminase (isomerizing): glmS (AABB29_17565).
(2) D-Glucosamine 6-phosphate <=> alpha-D-Glucosamine 1-phosphate. alpha-D-Glucosamine 1-phosphate <=> D-Glucosamine 6-phosphate (R02060, EC 5.4.2.10). Catalysed by phosphoglucosamine mutase: glmM (AABB29_11210).
(3) alpha-D-Glucosamine 1-phosphate <=> N-Acetyl-alpha-D-glucosamine 1-phosphate. Acetyl-CoA + alpha-D-Glucosamine 1-phosphate <=> CoA + N-Acetyl-alpha-D-glucosamine 1-phosphate (R05332, EC 2.3.1.157). Catalysed by bifunctional UDP-N-acetylglucosamine pyrophosphorylase / glucosamine-1-phosphate N-acetyltransferase: glmU (AABB29_17560).
(4) N-Acetyl-alpha-D-glucosamine 1-phosphate <=> UDP-N-acetyl-alpha-D-glucosamine. UTP + N-Acetyl-alpha-D-glucosamine 1-phosphate <=> Diphosphate + UDP-N-acetyl-alpha-D-glucosamine (R00416, EC 2.7.7.23). Catalysed by bifunctional UDP-N-acetylglucosamine pyrophosphorylase / glucosamine-1-phosphate N-acetyltransferase: glmU.

[Serine biosynthesis, glycerate-3P => serine (module M00020, complete in this genome)]
(1) 3-Phospho-D-glycerate <=> 3-Phosphonooxypyruvate. 3-Phospho-D-glycerate + NAD+ <=> 3-Phosphonooxypyruvate + NADH + H+ (R01513, EC 1.1.1.95). Catalysed by D-3-phosphoglycerate dehydrogenase / 2-oxoglutarate reductase: serA (AABB29_07290).
(2) 3-Phosphonooxypyruvate <=> O-Phospho-L-serine. O-Phospho-L-serine + 2-Oxoglutarate <=> 3-Phosphonooxypyruvate + L-Glutamate (R04173, EC 2.6.1.52). Catalysed by phosphoserine aminotransferase: AABB29_07295.
(3) O-Phospho-L-serine <=> L-Serine. O-Phospho-L-serine + H2O <=> L-Serine + Orthophosphate (R00582, EC 3.1.3.3). Catalysed by phosphoserine phosphatase: serB (AABB29_06965).

[Proline biosynthesis, glutamate => proline (module M00015, complete in this genome)]
(1) L-Glutamate <=> L-Glutamyl 5-phosphate. ATP + L-Glutamate <=> ADP + L-Glutamyl 5-phosphate (R00239, EC 2.7.2.11). Catalysed by glutamate 5-kinase: proB (AABB29_14090).
(2) L-Glutamyl 5-phosphate <=> L-Glutamate 5-semialdehyde. L-Glutamate 5-semialdehyde + Orthophosphate + NADP+ <=> L-Glutamyl 5-phosphate + NADPH + H+ (R03313, EC 1.2.1.41). Catalysed by glutamate-5-semialdehyde dehydrogenase: AABB29_14085.
(3) L-Glutamate 5-semialdehyde <=> (S)-1-Pyrroline-5-carboxylate. L-Glutamate 5-semialdehyde <=> (S)-1-Pyrroline-5-carboxylate + H2O (R03314). Non-enzymatic.
(4) (S)-1-Pyrroline-5-carboxylate <=> L-Proline. L-Proline + NADP+ <=> (S)-1-Pyrroline-5-carboxylate + NADPH + H+ (R01251, EC 1.5.1.2). Catalysed by pyrroline-5-carboxylate reductase: proC (AABB29_09350).

[Propanoyl-CoA metabolism, propanoyl-CoA => succinyl-CoA (module M00741, complete in this genome)]
(1) Propanoyl-CoA <=> (S)-Methylmalonyl-CoA. ATP + Propanoyl-CoA + HCO3- <=> ADP + Orthophosphate + (S)-Methylmalonyl-CoA (R01859, EC 6.4.1.3). Catalysed by propionyl-CoA carboxylase alpha subunit: AABB29_08870; propionyl-CoA carboxylase beta subunit: AABB29_08845.
(2) (S)-Methylmalonyl-CoA <=> (R)-Methylmalonyl-CoA. (R)-Methylmalonyl-CoA <=> (S)-Methylmalonyl-CoA (R02765, EC 5.1.99.1). Catalysed by methylmalonyl-CoA/ethylmalonyl-CoA epimerase: mce (AABB29_15885).
(3) (R)-Methylmalonyl-CoA <=> Succinyl-CoA (R00833, EC 5.4.99.2). Catalysed by methylmalonyl-CoA mutase: scpA (AABB29_08880).

[UDP-Glc biosynthesis, Glc => UDP-Glc (module M00549, complete in this genome)]
(1) alpha-D-Glucose <=> alpha-D-Glucose 6-phosphate. ATP + alpha-D-Glucose <=> ADP + alpha-D-Glucose 6-phosphate (R01786, EC 2.7.1.2). Catalysed by glucokinase: AABB29_11655.
(2) alpha-D-Glucose 6-phosphate <=> D-Glucose 1-phosphate. D-Glucose 1-phosphate <=> alpha-D-Glucose 6-phosphate (R00959, EC 5.4.2.2). Catalysed by phosphoglucomutase: AABB29_17685.
(3) D-Glucose 1-phosphate <=> UDP-glucose. UTP + D-Glucose 1-phosphate <=> Diphosphate + UDP-glucose (R00289, EC 2.7.7.9). Catalysed by UTP--glucose-1-phosphate uridylyltransferase: AABB29_02705, AABB29_12810.

[Betaine biosynthesis, choline => betaine (module M00555, complete in this genome)]
(1) Choline <=> Betaine aldehyde. Choline + Acceptor <=> Betaine aldehyde + Reduced acceptor (R01025, EC 1.1.99.1). Catalysed by choline dehydrogenase: betA (AABB29_08825).
(2) Betaine aldehyde <=> Betaine. Betaine aldehyde + NAD+ + H2O <=> Betaine + NADH + 2 H+ (R02565, EC 1.2.1.8). Catalysed by betaine-aldehyde dehydrogenase: betB (AABB29_08820). Alternatively: Betaine aldehyde + NADP+ + H2O <=> Betaine + NADPH + 2 H+ (R02566, EC 1.2.1.8). Catalysed by betaine-aldehyde dehydrogenase: betB.

[Assimilatory nitrate reduction, nitrate => ammonia (module M00531, complete in this genome)]
(1) Nitrate <=> Nitrite. Nitrite + Acceptor + H2O <=> Nitrate + Reduced acceptor (R00798, EC 1.7.99.-). Catalysed by assimilatory nitrate reductase catalytic subunit: AABB29_08220.
(2) Nitrite <=> Ammonia. Ammonia + 3 NAD+ + 2 H2O <=> Nitrite + 3 NADH + 3 H+ (R00787, EC 1.7.1.4). Catalysed by nitrite reductase [NAD(P)H] small subunit: nirD (AABB29_05515), nirD (AABB29_08225); nitrite reductase [NAD(P)H] large subunit: nirB (AABB29_05520), nirB (AABB29_08230). Alternatively: Ammonia + 3 NADP+ + 2 H2O <=> Nitrite + 3 NADPH + 3 H+ (R00789, EC 1.7.1.4). Catalysed by nitrite reductase [NAD(P)H] small subunit: nirD; nitrite reductase [NAD(P)H] large subunit: nirB.

[Arginine biosynthesis, ornithine => arginine (module M00844, complete in this genome)]
(1) Carbamoyl phosphate + L-Ornithine <=> L-Citrulline. Carbamoyl phosphate + L-Ornithine <=> Orthophosphate + L-Citrulline (R01398, EC 2.1.3.3). Catalysed by ornithine carbamoyltransferase: argF (AABB29_09700).
(2) L-Citrulline + L-Aspartate <=> N-(L-Arginino)succinate. ATP + L-Citrulline + L-Aspartate <=> AMP + Diphosphate + N-(L-Arginino)succinate (R01954, EC 6.3.4.5). Catalysed by argininosuccinate synthase: AABB29_02935.
(3) N-(L-Arginino)succinate <=> L-Arginine + Fumarate. N-(L-Arginino)succinate <=> Fumarate + L-Arginine (R01086, EC 4.3.2.1). Catalysed by argininosuccinate lyase: argH (AABB29_05225).

[GDP-Man biosynthesis, Fru-6P => GDP-Man (module M01000, complete in this genome)]
(1) D-Fructose 6-phosphate <=> D-Mannose 6-phosphate. D-Mannose 6-phosphate <=> D-Fructose 6-phosphate (R00772, EC 5.3.1.8). Catalysed by mannose-1-phosphate guanylyltransferase / mannose-6-phosphate isomerase: AABB29_01445, AABB29_20495.
(2) D-Mannose 6-phosphate <=> D-Mannose 1-phosphate (R01818, EC 5.4.2.8). Catalysed by phosphomannomutase: AABB29_01295.
(3) D-Mannose 1-phosphate <=> GDP-mannose. GTP + D-Mannose 1-phosphate <=> Diphosphate + GDP-mannose (R00885, EC 2.7.7.13). Catalysed by mannose-1-phosphate guanylyltransferase / mannose-6-phosphate isomerase: AABB29_01445, AABB29_20495.

[Cysteine biosynthesis, serine => cysteine (module M00021, complete in this genome)]
(1) L-Serine <=> O-Acetyl-L-serine. L-Serine + Acetyl-CoA <=> O-Acetyl-L-serine + CoA (R00586, EC 2.3.1.30). Catalysed by serine O-acetyltransferase: cysE (AABB29_15295).
(2) O-Acetyl-L-serine + Hydrogen sulfide <=> L-Cysteine. O-Acetyl-L-serine + Hydrogen sulfide <=> L-Cysteine + Acetate (R00897, EC 2.5.1.47). Catalysed by cysteine synthase: AABB29_13185.

[C10-C20 isoprenoid biosynthesis, bacteria (module M00364, complete in this genome)]
(1) Dimethylallyl diphosphate + Isopentenyl diphosphate <=> Geranyl diphosphate. Dimethylallyl diphosphate + Isopentenyl diphosphate <=> Diphosphate + Geranyl diphosphate (R01658, EC 2.5.1.1). Catalysed by farnesyl diphosphate synthase: AABB29_04605.
(2) Geranyl diphosphate + Isopentenyl diphosphate <=> trans,trans-Farnesyl diphosphate. Geranyl diphosphate + Isopentenyl diphosphate <=> Diphosphate + trans,trans-Farnesyl diphosphate (R02003, EC 2.5.1.10). Catalysed by farnesyl diphosphate synthase: AABB29_04605.
(3) trans,trans-Farnesyl diphosphate + Isopentenyl diphosphate <=> Geranylgeranyl diphosphate. Reaction R02061. No gene is listed for this step.

[Glutathione biosynthesis, glutamate => glutathione (module M00118, complete in this genome)]
(1) L-Glutamate <=> gamma-L-Glutamyl-L-cysteine. ATP + L-Glutamate + L-Cysteine <=> ADP + Orthophosphate + gamma-L-Glutamyl-L-cysteine (R00894, EC 6.3.2.2). Catalysed by glutamate---cysteine ligase: AABB29_05305.
(2) gamma-L-Glutamyl-L-cysteine <=> Glutathione. ATP + gamma-L-Glutamyl-L-cysteine + Glycine <=> ADP + Orthophosphate + Glutathione (R00497, EC 6.3.2.3). Catalysed by glutathione synthase: gshB (AABB29_18835).

[CAM (Crassulacean acid metabolism), light (module M00169, complete in this genome)]
(1) (S)-Malate <=> Pyruvate + CO2. (S)-Malate + NADP+ <=> Pyruvate + CO2 + NADPH + H+ (R00216, EC 1.1.1.40). Catalysed by malate dehydrogenase (oxaloacetate-decarboxylating)(NADP+): AABB29_02950, AABB29_09860.
(2) Pyruvate <=> Phosphoenolpyruvate. ATP + Pyruvate + Orthophosphate <=> AMP + Phosphoenolpyruvate + Diphosphate (R00206, EC 2.7.9.1). Catalysed by pyruvate, orthophosphate dikinase: AABB29_11190.

[Proline degradation, proline => glutamate (module M00970, complete in this genome)]
(1) L-Proline <=> (S)-1-Pyrroline-5-carboxylate. L-Proline + Quinone <=> (S)-1-Pyrroline-5-carboxylate + Hydroquinone (R01253, EC 1.5.5.2). Catalysed by RHH-type transcriptional regulator, proline utilization regulon repressor / proline dehydrogenase / delta 1-pyrroline-5-carboxylate dehydrogenase: putA (AABB29_16580).
(2) (S)-1-Pyrroline-5-carboxylate <=> L-Glutamate 5-semialdehyde. L-Glutamate 5-semialdehyde <=> (S)-1-Pyrroline-5-carboxylate + H2O (R03314). Non-enzymatic.
(3) L-Glutamate 5-semialdehyde <=> L-Glutamate. L-Glutamate 5-semialdehyde + NADP+ + H2O <=> L-Glutamate + NADPH + H+ (R13148, EC 1.2.1.88). Catalysed by RHH-type transcriptional regulator, proline utilization regulon repressor / proline dehydrogenase / delta 1-pyrroline-5-carboxylate dehydrogenase: putA.

[GDP-L-Fuc biosynthesis, GDP-Man => GDP-L-Fuc (module M01016, complete in this genome)]
(1) GDP-mannose <=> GDP-4-dehydro-6-deoxy-D-mannose. GDP-mannose <=> GDP-4-dehydro-6-deoxy-D-mannose + H2O (R00888, EC 4.2.1.47). Catalysed by GDPmannose 4,6-dehydratase: gmd (AABB29_01435).
(2) GDP-4-dehydro-6-deoxy-D-mannose <=> GDP-L-fucose. GDP-L-fucose + NADP+ <=> GDP-4-dehydro-6-deoxy-D-mannose + NADPH + H+ (R05692, EC 1.1.1.271). Catalysed by GDP-L-fucose synthase: AABB29_01440.

[UDP-GlcA/GalA biosynthesis, UDP-Glc => UDP-GlcA => UDP-GalA (module M00999, complete in this genome)]
(1) UDP-glucose <=> UDP-glucuronate. UDP-glucose + H2O + 2 NAD+ <=> UDP-glucuronate + 2 NADH + 2 H+ (R00286, EC 1.1.1.22). Catalysed by UDPglucose 6-dehydrogenase: AABB29_12775.
(2) UDP-glucuronate <=> UDP-D-galacturonate (R01385, EC 5.1.3.6). Catalysed by UDP-glucuronate 4-epimerase: AABB29_12780.

[beta-Oxidation (module M00087, partly present)]
(1) Palmitoyl-CoA <=> trans-Hexadec-2-enoyl-CoA. Palmitoyl-CoA + FAD <=> trans-Hexadec-2-enoyl-CoA + FADH2 (R01279, EC 1.3.8.7). Catalysed by acyl-CoA dehydrogenase: AABB29_07770, AABB29_16040.
(2) trans-Hexadec-2-enoyl-CoA <=> (S)-3-Hydroxyhexadecanoyl-CoA. (S)-3-Hydroxyhexadecanoyl-CoA <=> trans-Hexadec-2-enoyl-CoA + H2O (R04738, EC 4.2.1.17). Catalysed by 3-hydroxyacyl-CoA dehydrogenase / enoyl-CoA hydratase / 3-hydroxybutyryl-CoA epimerase: AABB29_09920.
(3) (S)-3-Hydroxyhexadecanoyl-CoA <=> 3-Oxopalmitoyl-CoA. (S)-3-Hydroxyhexadecanoyl-CoA + NAD+ <=> 3-Oxopalmitoyl-CoA + NADH + H+ (R04737, EC 1.1.1.35). Catalysed by 3-hydroxyacyl-CoA dehydrogenase / enoyl-CoA hydratase / 3-hydroxybutyryl-CoA epimerase: AABB29_09920.
(4) 3-Oxopalmitoyl-CoA <=> Tetradecanoyl-CoA + Acetyl-CoA. Reaction R03991. No gene is listed for this step.
(5) Tetradecanoyl-CoA <=> trans-Tetradec-2-enoyl-CoA. Tetradecanoyl-CoA + FAD <=> trans-Tetradec-2-enoyl-CoA + FADH2 (R03990, EC 1.3.8.7). Catalysed by acyl-CoA dehydrogenase: AABB29_07770, AABB29_16040.
(6) trans-Tetradec-2-enoyl-CoA <=> (S)-3-Hydroxytetradecanoyl-CoA. (S)-3-Hydroxytetradecanoyl-CoA <=> trans-Tetradec-2-enoyl-CoA + H2O (R04740, EC 4.2.1.17). Catalysed by 3-hydroxyacyl-CoA dehydrogenase / enoyl-CoA hydratase / 3-hydroxybutyryl-CoA epimerase: AABB29_09920.
(7) (S)-3-Hydroxytetradecanoyl-CoA <=> 3-Oxotetradecanoyl-CoA. (S)-3-Hydroxytetradecanoyl-CoA + NAD+ <=> 3-Oxotetradecanoyl-CoA + NADH (R04739, EC 1.1.1.35). Catalysed by 3-hydroxyacyl-CoA dehydrogenase / enoyl-CoA hydratase / 3-hydroxybutyryl-CoA epimerase: AABB29_09920.
(8) 3-Oxotetradecanoyl-CoA <=> Lauroyl-CoA + Acetyl-CoA. Reaction R03858. No gene is listed for this step.
(9) Lauroyl-CoA <=> 2-trans-Dodecenoyl-CoA. Lauroyl-CoA + FAD <=> 2-trans-Dodecenoyl-CoA + FADH2 (R03857, EC 1.3.8.7). Catalysed by acyl-CoA dehydrogenase: AABB29_07770, AABB29_16040.
(10) 2-trans-Dodecenoyl-CoA <=> (S)-3-Hydroxydodecanoyl-CoA. (S)-3-Hydroxydodecanoyl-CoA <=> 2-trans-Dodecenoyl-CoA + H2O (R04170, EC 4.2.1.17). Catalysed by 3-hydroxyacyl-CoA dehydrogenase / enoyl-CoA hydratase / 3-hydroxybutyryl-CoA epimerase: AABB29_09920.
(11) (S)-3-Hydroxydodecanoyl-CoA <=> 3-Oxododecanoyl-CoA. (S)-3-Hydroxydodecanoyl-CoA + NAD+ <=> 3-Oxododecanoyl-CoA + NADH + H+ (R04741, EC 1.1.1.35). Catalysed by 3-hydroxyacyl-CoA dehydrogenase / enoyl-CoA hydratase / 3-hydroxybutyryl-CoA epimerase: AABB29_09920.
(12) 3-Oxododecanoyl-CoA <=> Decanoyl-CoA + Acetyl-CoA. Reaction R04742. No gene is listed for this step.
(13) Decanoyl-CoA <=> trans-Dec-2-enoyl-CoA. Decanoyl-CoA + FAD <=> trans-Dec-2-enoyl-CoA + FADH2 (R04754, EC 1.3.8.7). Catalysed by acyl-CoA dehydrogenase: AABB29_07770, AABB29_16040.
(14) trans-Dec-2-enoyl-CoA <=> (S)-Hydroxydecanoyl-CoA. (S)-Hydroxydecanoyl-CoA <=> trans-Dec-2-enoyl-CoA + H2O (R04744, EC 4.2.1.17). Catalysed by 3-hydroxyacyl-CoA dehydrogenase / enoyl-CoA hydratase / 3-hydroxybutyryl-CoA epimerase: AABB29_09920.
(15) (S)-Hydroxydecanoyl-CoA <=> 3-Oxodecanoyl-CoA. Reaction R04743. No gene is listed for this step.
(16) 3-Oxodecanoyl-CoA <=> Octanoyl-CoA + Acetyl-CoA. Reaction R03778. No gene is listed for this step.
(17) Octanoyl-CoA <=> trans-Oct-2-enoyl-CoA. Octanoyl-CoA + FAD <=> trans-Oct-2-enoyl-CoA + FADH2 (R03777, EC 1.3.8.7). Catalysed by acyl-CoA dehydrogenase: AABB29_07770, AABB29_16040.
(18) trans-Oct-2-enoyl-CoA <=> (S)-3-Hydroxyoctanoyl-CoA. (S)-3-Hydroxyoctanoyl-CoA <=> trans-Oct-2-enoyl-CoA + H2O (R04746, EC 4.2.1.17). Catalysed by 3-hydroxyacyl-CoA dehydrogenase / enoyl-CoA hydratase / 3-hydroxybutyryl-CoA epimerase: AABB29_09920.
(19) (S)-3-Hydroxyoctanoyl-CoA <=> 3-Oxooctanoyl-CoA. (S)-3-Hydroxyoctanoyl-CoA + NAD+ <=> 3-Oxooctanoyl-CoA + NADH + H+ (R04745, EC 1.1.1.35). Catalysed by 3-hydroxyacyl-CoA dehydrogenase / enoyl-CoA hydratase / 3-hydroxybutyryl-CoA epimerase: AABB29_09920.
(20) 3-Oxooctanoyl-CoA <=> Hexanoyl-CoA + Acetyl-CoA. Reaction R04747. No gene is listed for this step.
(21) Hexanoyl-CoA <=> trans-Hex-2-enoyl-CoA. Hexanoyl-CoA + FAD <=> trans-Hex-2-enoyl-CoA + FADH2 (R04751, EC 1.3.8.7). Catalysed by acyl-CoA dehydrogenase: AABB29_07770, AABB29_16040.
(22) trans-Hex-2-enoyl-CoA <=> (S)-Hydroxyhexanoyl-CoA. (S)-Hydroxyhexanoyl-CoA <=> trans-Hex-2-enoyl-CoA + H2O (R04749, EC 4.2.1.17). Catalysed by 3-hydroxyacyl-CoA dehydrogenase / enoyl-CoA hydratase / 3-hydroxybutyryl-CoA epimerase: AABB29_09920.
(23) (S)-Hydroxyhexanoyl-CoA <=> 3-Oxohexanoyl-CoA. (S)-Hydroxyhexanoyl-CoA + NAD+ <=> 3-Oxohexanoyl-CoA + NADH + H+ (R04748, EC 1.1.1.35). Catalysed by 3-hydroxyacyl-CoA dehydrogenase / enoyl-CoA hydratase / 3-hydroxybutyryl-CoA epimerase: AABB29_09920.
(24) 3-Oxohexanoyl-CoA <=> Butanoyl-CoA + Acetyl-CoA. Acetyl-CoA + Butanoyl-CoA <=> CoA + 3-Oxohexanoyl-CoA (R01177, EC 2.3.1.9). Catalysed by acetyl-CoA C-acetyltransferase: AABB29_03885, AABB29_05715, AABB29_07170, AABB29_09930.
(25) Butanoyl-CoA <=> Crotonoyl-CoA. Butanoyl-CoA + FAD <=> FADH2 + Crotonoyl-CoA (R01175, EC 1.3.8.7). Catalysed by acyl-CoA dehydrogenase: AABB29_07770, AABB29_16040.
(26) Crotonoyl-CoA <=> (S)-3-Hydroxybutanoyl-CoA. (S)-3-Hydroxybutanoyl-CoA <=> Crotonoyl-CoA + H2O (R03026, EC 4.2.1.150, 4.2.1.17). Catalysed by short-chain-enoyl-CoA hydratase: AABB29_01740; 3-hydroxyacyl-CoA dehydrogenase / enoyl-CoA hydratase / 3-hydroxybutyryl-CoA epimerase: AABB29_09920.
(27) (S)-3-Hydroxybutanoyl-CoA <=> Acetoacetyl-CoA. (S)-3-Hydroxybutanoyl-CoA + NAD+ <=> Acetoacetyl-CoA + NADH + H+ (R01975, EC 1.1.1.35). Catalysed by 3-hydroxyacyl-CoA dehydrogenase / enoyl-CoA hydratase / 3-hydroxybutyryl-CoA epimerase: AABB29_09920.
(28) Acetoacetyl-CoA <=> Acetyl-CoA. 2 Acetyl-CoA <=> CoA + Acetoacetyl-CoA (R00238, EC 2.3.1.9). Catalysed by acetyl-CoA C-acetyltransferase: AABB29_03885, AABB29_05715, AABB29_07170, AABB29_09930.

[Cobalamin biosynthesis, anaerobic, uroporphyrinogen III => sirohydrochlorin => cobyrinate a,c-diamide (module M00924, partly present)]
(1) Uroporphyrinogen III <=> Precorrin 2. 2 S-Adenosyl-L-methionine + Uroporphyrinogen III <=> 2 S-Adenosyl-L-homocysteine + Precorrin 2 (R03194, EC 2.1.1.107). Catalysed by uroporphyrin-III C-methyltransferase / precorrin-2 dehydrogenase / sirohydrochlorin ferrochelatase: cysG (AABB29_08210), cysG (AABB29_12060); uroporphyrin-III C-methyltransferase: cobA (AABB29_11455).
(2) Precorrin 2 <=> Sirohydrochlorin. Precorrin 2 + NAD+ <=> Sirohydrochlorin + NADH + H+ (R03947, EC 1.3.1.76). Catalysed by uroporphyrin-III C-methyltransferase / precorrin-2 dehydrogenase / sirohydrochlorin ferrochelatase: cysG.
(3) Sirohydrochlorin <=> Cobalt-sirohydrochlorin. Sirohydrochlorin + Cobalt ion <=> Cobalt-sirohydrochlorin + 2 H+ (R05807, EC 4.99.1.3). Catalysed by sirohydrochlorin cobaltochelatase: AABB29_07420.
(4) Cobalt-sirohydrochlorin <=> Cobalt-factor III. Cobalt-sirohydrochlorin + S-Adenosyl-L-methionine <=> Cobalt-factor III + S-Adenosyl-L-homocysteine (R05808, EC 2.1.1.151). Catalysed by precorrin-2/cobalt-factor-2 C20-methyltransferase: cobI (AABB29_07435).
